Fatty acid degradation in Saccharomyces cerevisiae
Subsystem of S. cerevisiae genome-scale model (bheavner/yeast_models), a genome-scale metabolic model of Saccharomyces cerevisiae. It holds 5 reactions and 3 genes.

- (3S)-3-hydroxyacyl-CoA + NAD(+) ⇌ 3-oxoacyl-CoAs + NADH in the cytoplasm. D-3-hydroxyacyl-CoA dehydrogenase (EC 1.1.1.-), encoded by FOX2 [YKR009C].
- 3-oxoacyl-CoAs + CoA → acetyl-CoA + acyl CoAs in the cytoplasm. 3-ketoacyl-CoA thiolase, peroxisomal (EC 2.3.1.16), encoded by POT1 [YIL160C].
- ATP [cytoplasm] + 7 CoA [cytoplasm] + 7 FAD [mitochondrion] + myristic acid [cytoplasm] + 7 NAD(+) [cytoplasm] → 7 acetyl-CoA [cytoplasm] + AMP [cytoplasm] + 7 FADH2 [mitochondrion] + 7 NADH [cytoplasm] + diphosphate [cytoplasm]. Grouped fatty acid degradation, encoded by POX1 [YGL205W] and FOX2 [YKR009C] and POT1 [YIL160C].
- ATP [cytoplasm] + 8 CoA [cytoplasm] + 8 FAD [mitochondrion] + 8 NAD(+) [cytoplasm] + palmitate [cytoplasm] → 8 acetyl-CoA [cytoplasm] + AMP [cytoplasm] + 8 FADH2 [mitochondrion] + 8 NADH [cytoplasm] + diphosphate [cytoplasm]. Grouped fatty acid degradation, encoded by POX1 [YGL205W] and FOX2 [YKR009C] and POT1 [YIL160C].
- ATP [cytoplasm] + 9 CoA [cytoplasm] + 9 FAD [mitochondrion] + 9 NAD(+) [cytoplasm] + stearic acid [cytoplasm] → 9 acetyl-CoA [cytoplasm] + AMP [cytoplasm] + 9 FADH2 [mitochondrion] + 9 NADH [cytoplasm] + diphosphate [cytoplasm]. Grouped fatty acid degradation, encoded by POX1 [YGL205W] and FOX2 [YKR009C] and POT1 [YIL160C].